bg11-EX_photon_e:478.046-control_1h_30Context_Model (extrevaro/e-merlin): Exchange and demand reactions
Organism: an organism or community that the file does not name
19 reactions.

Boundary reactions, extracellular space, enters the system: Light.
Boundary reactions, extracellular space, both ways: Calcium; Co2+; H+; H2O; O2; CO2; Nitrate; Potassium; Sulfate; Phosphate; Molybdate; Iron (Fe3+); Fe2+; Sodium; Manganese; Magnesium; Copper; Zinc.